Aminobenzoate degradation in Xylella fastidiosa (strain M12)
Subsystem of Path2Models BMID000000141229, a genome-scale metabolic model of Xylella fastidiosa (strain M12). It holds 8 reactions and 5 genes.
The model assigns no subsystems; reactions are grouped by the KEGG pathway of their KEGG reaction, so a group may be only a fragment of its pathway. Arrows are two-way because the pipeline did not curate directions.

1. 4-Nitrophenyl phosphate phosphohydrolase, EC 3.1.3.1, 3.1.3.2, 3.1.3.41
   H2O + 4-nitrophenyl phosphate ⇌ H(+) + 4-nitrophenolate + phosphate  (intracellular)
   Genes: Xfasm12_1655
   KEGG R03024

2. R07697, EC 1.14.-.-
   boric acid + phenol ⇌ phenylboronic acid + dioxygen  (intracellular)
   Genes: Xfasm12_1853 or Xfasm12_1870
   KEGG R07697

3. R05265, EC 1.14.-.-
   3 H(+) + 2-hydroxy-4-nitrophenolate + dioxygen ⇌ nitrite + H2O + benzene-1,2,4-triol  (intracellular)
   Genes: Xfasm12_1853 or Xfasm12_1870
   KEGG R05265

4. nitrobenzene 1,2-dioxygenase, EC 1.14.-.-
   H(+) + dioxygen + nitrobenzene ⇌ nitrite + catechol  (intracellular)
   Genes: Xfasm12_1853 or Xfasm12_1870
   KEGG R07706

5. Anthranilate,NADH:oxygen oxidoreductase (1,2-hydroxylating, deaminating, decarboxylating), EC 1.14.12.1
   3 H(+) + NADH(2-) + anthranilate + dioxygen ⇌ CO(2) + NH4(+) + catechol + NAD(+)  (intracellular)
   Genes: Xfasm12_0814
   KEGG R00823

6. Anthranilate,NADPH:oxygen oxidoreductase (1,2-hydroxylating, deaminating, decarboxylating), EC 1.14.12.1
   3 H(+) + anthranilate + dioxygen + NADPH ⇌ CO(2) + NH4(+) + catechol + NADP(+)  (intracellular)
   Genes: Xfasm12_0814
   KEGG R00825

7. aniline dioxygenase, EC 1.14.-.-
   dioxygen + aniline ⇌ NH4(+) + catechol  (intracellular)
   Genes: Xfasm12_1853 or Xfasm12_1870
   KEGG R07700

8. (S)-3-Hydroxybutanoyl-CoA hydro-lyase, EC 4.2.1.-, 4.2.1.116, 4.2.1.17, 4.2.1.55
   H2O + crotonoyl-CoA(4-) ⇌ (S)-3-hydroxybutanoyl-CoA(4-)  (intracellular)
   Genes: MetaCyc_GH0D_482_MONOMER
   KEGG R03026